# Cardiolipin Biosynthesis CL(16:0/17:0/21:0/22:0) (SMP0301875)

Organism: Mus musculus
Category: Metabolite Pathway / Metabolic

## Description
Cardiolipin (CL) is an important component of the inner mitochondrial membrane where it constitutes about 20% of the total lipid composition. It is essential for the optimal function of numerous enzymes that are involved in mitochondrial energy metabolism (Wikipedia). Cardiolipin biosynthesis occurs mainly in the mitochondria, but there also exists an alternative synthesis route for CDP-diacylglycerol that takes place in the endoplasmic reticulum. This second route may supplement this pathway. All membrane-localized enzymes are coloured dark green in the image. First, dihydroxyacetone phosphate (or glycerone phosphate) from glycolysis is used by the cytosolic enzyme glycerol-3-phosphate dehydrogenase [NAD(+)] to synthesize sn-glycerol 3-phosphate. Second, the mitochondrial outer membrane enzyme glycerol-3-phosphate acyltransferase esterifies an acyl-group to the sn-1 position of sn-glycerol 3-phosphate to form 1-acyl-sn-glycerol 3-phosphate (lysophosphatidic acid or LPA). Third, the enzyme 1-acyl-sn-glycerol-3-phosphate acyltransferase converts LPA into phosphatidic acid (PA or 1,2-diacyl-sn-glycerol 3-phosphate) by esterifying an acyl-group to the sn-2 position of the glycerol backbone. PA is then transferred to the inner mitochondrial membrane to continue cardiolipin synthesis. Fourth, magnesium-dependent phosphatidate cytidylyltransferase catalyzes the conversion of PA into CDP-diacylglycerol. Fifth, CDP-diacylglycerol--glycerol-3-phosphate 3-phosphatidyltransferase synthesizes phosphatidylglycerophosphate (PGP). Sixth, phosphatidylglycerophosphatase and protein-tyrosine phosphatase dephosphorylates PGP to form phosphatidylglycerol (PG). Last, cardiolipin synthase catalyzes the synthesis of cardiolipin by transferring a phosphatidyl group from a second CDP-diacylglycerol to PG. It requires a divalent metal cation cofactor.

## References
PMID 3027100, PMID 3755721, PMID 3015943, PMID 1721057, PMID 16682971, PMID 16141072